AGORA 1.03 Clostridium bifermentans ATCC 19299: Terpenoid backbone biosynthesis
Organism: Clostridium bifermentans ATCC 19299
14 reactions and 8 genes.

1. 1-deoxy-D-xylulose 5-phosphate synthase, EC 2.2.1.7
   Glyceraldehyde 3-phosphate + H+ + pyruvate => CO2 + 1-deoxy-D-xylulose 5-phosphate  (cytosol)
   Genes: g.208271.CDS.1107

2. 1-deoxy-D-xylulose reductoisomerase, reversible
   1-deoxy-D-xylulose 5-phosphate + H+ + NADPH <=> 2-C-methyl-D-erythritol 4-phosphate + NADP+  (cytosol)
   Genes: g.208271.CDS.1183

3. 2-C-methyl-D-erythritol 4-phosphate cytidylyltransferase, EC 2.7.7.60
   2-C-methyl-D-erythritol 4-phosphate + CTP + H+ => 4-(cytidine 5-diphospho)-2-C-methyl-D-erythritol + Diphosphate  (cytosol)
   Genes: g.208271.CDS.111

4. 4-(cytidine 5-diphospho)-2-C-methyl-D-erythritol kinase, EC 2.7.1.148
   4-(cytidine 5-diphospho)-2-C-methyl-D-erythritol + ATP => 2-phospho-4-(cytidine 5-diphospho)-2-C-methyl-D-erythritol + ADP + H+  (cytosol)
   Genes: g.208271.CDS.362

5. 2-C-methyl-D-erythritol 2,4-cyclodiphosphate synthase, EC 4.6.1.12
   2-phospho-4-(cytidine 5-diphospho)-2-C-methyl-D-erythritol => 2-C-methyl-D-erythritol 2,4-cyclodiphosphate + CMP  (cytosol)
   Genes: g.208271.CDS.240

6. 2C-methyl-D-erythritol 2,4 cyclodiphosphate dehydratase
   2-C-methyl-D-erythritol 2,4-cyclodiphosphate + NADH => 1-hydroxy-2-methyl-2-(E)-butenyl 4-diphosphate + H2O + NAD+  (cytosol)
   Genes: g.208271.CDS.1403

7. 1-hydroxy-2-methyl-2-(E)-butenyl 4-diphosphate reductase (dmpp), EC 1.17.1.2
   1-hydroxy-2-methyl-2-(E)-butenyl 4-diphosphate + H+ + NADH => Dimethylallyl diphosphate + H2O + NAD+  (cytosol)
   Genes: g.208271.CDS.3414

8. 4-hydroxy-3-methylbut-2-enyl diphosphate reductase (NADP), reversible
   1-hydroxy-2-methyl-2-(E)-butenyl 4-diphosphate + H+ + NADPH <=> Dimethylallyl diphosphate + H2O + NADP+  (cytosol)
   Genes: g.208271.CDS.3414

9. 1-hydroxy-2-methyl-2-(E)-butenyl 4-diphosphate reductase (ipdp), EC 1.17.1.2
   1-hydroxy-2-methyl-2-(E)-butenyl 4-diphosphate + H+ + NADH => H2O + Isopentenyl diphosphate + NAD+  (cytosol)
   Genes: g.208271.CDS.3414

10. geranylgeranyltranstransferase, EC 2.5.1.81
   2-trans,6-trans,10-trans-geranylgeranyl diphosphate(3-) + Isopentenyl diphosphate => all-trans-Pentaprenyl diphosphate + Diphosphate  (cytosol)
   Genes: g.208271.CDS.2888

11. trans-pentaprenyltranstransferase, EC 2.5.1.-
   Isopentenyl diphosphate + all-trans-Pentaprenyl diphosphate => all-trans-Hexaprenyl diphosphate + Diphosphate  (cytosol)
   Genes: g.208271.CDS.2888

12. trans-hexaprenyltranstransferase, EC 2.5.1.-
   all-trans-Hexaprenyl diphosphate + Isopentenyl diphosphate => all-trans-Heptaprenyl diphosphate + Diphosphate  (cytosol)
   Genes: unknown gene and g.208271.CDS.2888

13. all-trans-Heptaprenyltransferase
   all-trans-Heptaprenyl diphosphate + Isopentenyl diphosphate => all-trans-Octaprenyl diphosphate + Diphosphate  (cytosol)
   Genes: unknown gene

14. isopentenyl-diphosphateNAD(P)+ oxidoreductase
   1-hydroxy-2-methyl-2-(E)-butenyl 4-diphosphate + H+ + NADPH => H2O + Isopentenyl diphosphate + NADP+  (cytosol)
   Genes: g.208271.CDS.3414